Phenylalanine, tyrosine and tryptophan biosynthesis in Bartonella tribocorum (strain CIP 105476 / IBS 506)
Subsystem of Path2Models BMID000000140298, a genome-scale metabolic model of Bartonella tribocorum (strain CIP 105476 / IBS 506). It holds 25 reactions and 23 genes.
The model assigns no subsystems; reactions are grouped by the KEGG pathway of their KEGG reaction, so a group may be only a fragment of its pathway. Arrows are two-way because the pipeline did not curate directions.

1. L-tyrosine:2-oxoglutarate aminotransferase, EC 2.6.1.1, 2.6.1.5, 2.6.1.57, 2.6.1.9
   2-oxoglutarate + L-tyrosine zwitterion <-> 3-(4-hydroxyphenyl)pyruvate + L-glutamate  (intracellular)
   Genes: Btr_0754
   KEGG R00734

2. Prephenate:NAD+ oxidoreductase(decarboxylating), EC 1.3.1.12, 1.3.1.43, 1.3.1.52
   prephenate + NAD(+) <-> NADH(2-) + CO(2) + 3-(4-hydroxyphenyl)pyruvate  (intracellular)
   Genes: Btr_2597
   KEGG R01728

3. Prephenate:NADP+ oxidoreductase(decarboxylating), EC 1.3.1.13, 1.3.1.43
   CO(2) + 3-(4-hydroxyphenyl)pyruvate + NADPH <-> NADP(+) + prephenate  (intracellular)
   Genes: Btr_2597
   KEGG R01730

4. Shikimate:NADP+ 3-oxidoreductase, EC 1.1.1.25, 1.1.1.282
   H(+) + NADPH + 3-Dehydroshikimate <-> NADP(+) + shikimate  (intracellular)
   Genes: Btr_0003 or MetaCyc_GJEK_3_MONOMER
   KEGG R02413

5. L-arogenate:NADP+ oxidoreductase, EC 1.3.1.43, 1.3.1.78, 1.3.1.79
   CO(2) + NADPH + L-tyrosine zwitterion <-> NADP(+) + L-arogenate(1-)  (intracellular)
   Genes: Btr_2597
   KEGG R00733

6. L-arogenate hydro-lyase (decarboxylating; L-phenylalanine-forming), EC 4.2.1.51, 4.2.1.91
   H(+) + L-arogenate(1-) <-> CO(2) + H2O + L-phenylalanine  (intracellular)
   Genes: Btr_0261
   KEGG R00691

7. prephenate hydro-lyase (decarboxylating; phenylpyruvate-forming), EC 1.3.1.12, 4.2.1.51, 4.2.1.91
   H(+) + prephenate <-> CO(2) + H2O + keto-phenylpyruvate  (intracellular)
   Genes: Btr_0261
   KEGG R01373

8. L-arogenate:NAD+ oxidoreductase, EC 1.3.1.43, 1.3.1.79
   NADH(2-) + CO(2) + L-tyrosine zwitterion <-> L-arogenate(1-) + NAD(+)  (intracellular)
   Genes: Btr_2597 or MetaCyc_GJEK_2056_MONOMER
   KEGG R00732

9. L-arogenate:2-oxoglutarate aminotransferase, EC 2.6.1.79
   2-oxoglutarate + L-arogenate(1-) <-> prephenate + L-glutamate  (intracellular)
   Genes: MetaCyc_GJEK_669_MONOMER
   KEGG R07276

10. L-Phenylalanine:2-oxoglutarate aminotransferase, EC 2.6.1.1, 2.6.1.24, 2.6.1.42, 2.6.1.5, 2.6.1.57, 2.6.1.58, 2.6.1.60, 2.6.1.7, 2.6.1.9
   2-oxoglutarate + L-phenylalanine <-> keto-phenylpyruvate + L-glutamate  (intracellular)
   Genes: Btr_0754 or MetaCyc_GJEK_669_MONOMER
   KEGG R00694

11. Chorismate pyruvate-lyase (amino-accepting), EC 4.1.3.27
   H(+) + anthranilate + pyruvate + L-glutamate <-> chorismate(2-) + L-glutamine zwitterion  (intracellular)
   Genes: MetaCyc_GJEK_1471_MONOMER
   KEGG R00986

12. 5-O-(1-Carboxyvinyl)-3-phosphoshikimate phosphate-lyase (chorismate-forming), EC 4.2.3.5
   chorismate(2-) + phosphate <-> 5-O-(1-carboxylatovinyl)-3-phosphonatoshikimate  (intracellular)
   Genes: Btr_0645 or MetaCyc_GJEK_577_MONOMER
   KEGG R01714

13. Phosphoenolpyruvate:3-phosphoshikimate 5-O-(1-carboxyvinyl)-transferase, EC 2.5.1.19
   3-phosphoshikimate + phosphoenolpyruvate <-> 5-O-(1-carboxylatovinyl)-3-phosphonatoshikimate + phosphate  (intracellular)
   Genes: Btr_0084 or MetaCyc_GJEK_75_MONOMER
   KEGG R03460

14. Chorismate pyruvatemutase, EC 5.4.99.5
   chorismate(2-) <-> prephenate  (intracellular)
   Genes: Btr_2574 or MetaCyc_GJEK_2037_MONOMER or MetaCyc_GJEK_231_MONOMER
   KEGG R01715

15. L-phenylalanine:NAD+ oxidoreductase (deaminating), EC 1.4.1.20, 1.4.1.9
   H2O + NAD(+) + L-phenylalanine <-> H(+) + NADH(2-) + NH4(+) + keto-phenylpyruvate  (intracellular)
   Genes: Btr_0754
   KEGG R00688

16. shikimate:NAD+ 3-oxidoreductase, EC 1.1.1.-, 1.1.1.25, 1.1.1.282
   H(+) + NADH(2-) + 3-Dehydroshikimate <-> shikimate + NAD(+)  (intracellular)
   Genes: Btr_0003
   KEGG R06847

17. ATP:shikimate 3-phosphotransferase, EC 2.7.1.71
   H(+) + 3-phosphoshikimate + ADP <-> ATP + shikimate  (intracellular)
   Genes: Btr_2661 or MetaCyc_GJEK_2115_MONOMER
   KEGG R02412

18. Shikimate:pyrroloquinoline-quinone 3-oxidoreductase, EC 1.1.5.8, 1.1.99.25
   3-Dehydroshikimate + pyrroloquinoline quinol(3-) <-> pyrroloquinoline quinone + shikimate  (intracellular)
   Genes: Btr_0003
   KEGG R02415

19. L-Phenylalanine:oxygen oxidoreductase (deaminating), EC 1.4.3.2
   H2O + dioxygen + L-phenylalanine <-> NH4(+) + keto-phenylpyruvate + hydrogen peroxide  (intracellular)
   Genes: Btr_0754
   KEGG R00689

20. L-Tyrosine:oxygen oxidoreductase (deaminating), EC 1.4.3.2
   H(+) + H2O + dioxygen + L-tyrosine zwitterion <-> H(+) + NH4(+) + 3-(4-hydroxyphenyl)pyruvate + hydrogen peroxide  (intracellular)
   Genes: Btr_0754
   KEGG R00729

21. L-tyrosine:pyruvate aminotransferase, EC 2.6.1.58
   pyruvate + L-tyrosine zwitterion <-> 3-(4-hydroxyphenyl)pyruvate + L-alanine zwitterion  (intracellular)
   Genes: Btr_0754
   KEGG R09254

22. L-phenylalanine:pyruvate aminotransferase, EC 2.6.1.58
   pyruvate + L-phenylalanine <-> keto-phenylpyruvate + L-alanine zwitterion  (intracellular)
   Genes: Btr_0754
   KEGG R00692

23. Phosphoenolpyruvate:D-erythrose-4-phosphate C-(1-carboxyvinyl)transferase (phosphate hydrolysing, 2-carboxy-2-oxoethyl-forming), EC 2.5.1.54, 4.1.2.15
   H2O + D-erythrose 4-phosphate(2-) + phosphoenolpyruvate <-> 7-phospho-2-dehydro-3-deoxy-D-arabino-heptonate + phosphate  (intracellular)
   Genes: Btr_0936 or MetaCyc_GJEK_835_MONOMER
   KEGG R01826

24. 2-Dehydro-3-deoxy-D-arabino-heptonate 7-phosphate phosphate-lyase (cyclyzing), EC 4.2.3.4, 4.6.1.3
   (-)-3-dehydroquinate + phosphate <-> 7-phospho-2-dehydro-3-deoxy-D-arabino-heptonate  (intracellular)
   Genes: Btr_2662 or MetaCyc_GJEK_2116_MONOMER
   KEGG R03083

25. 3-Dehydroquinate hydro-lyase, EC 4.2.1.10
   H2O + 3-Dehydroshikimate <-> (-)-3-dehydroquinate  (intracellular)
   Genes: Btr_0132 or MetaCyc_GJEK_115_MONOMER
   KEGG R03084

Genes: Btr_0754, MetaCyc_GJEK_669_MONOMER, Btr_0936, MetaCyc_GJEK_835_MONOMER, Btr_0645, MetaCyc_GJEK_577_MONOMER, Btr_2574, MetaCyc_GJEK_2037_MONOMER, MetaCyc_GJEK_231_MONOMER, Btr_0261, Btr_2597, MetaCyc_GJEK_2056_MONOMER, Btr_0084, MetaCyc_GJEK_75_MONOMER, Btr_2661, MetaCyc_GJEK_2115_MONOMER, Btr_0003, MetaCyc_GJEK_3_MONOMER, Btr_0132, MetaCyc_GJEK_115_MONOMER, Btr_2662, MetaCyc_GJEK_2116_MONOMER, MetaCyc_GJEK_1471_MONOMER